One subsystem of 1121364.3 (emmamglass/ProbioticsAndWomensHealth), a genome-scale metabolic model of Corynebacterium massiliense DSM 45435: 4 reactions and 1 gene.
The model file names no subsystems; reactions are grouped by the subsystem or pathway that their identifiers have in BiGG, VMH, KEGG or MetaCyc, so a group may be only a fragment of its pathway.
The model names genes by KEGG entries, such as masy:DPH57_08340. These are probably homologs, not this organism's own genes.

1. 5,6-EET hydrolase, EC 3.3.2.10
   5,6-DHET -> 5,6-EET + H2O  (cytosol)
   Genes: masy:DPH57_08340

2. 11,12-EET hydrolase, EC 3.3.2.10
   11,12-DHET -> 11,12-EET + H2O  (cytosol)
   Genes: masy:DPH57_08340

3. 8,9-EET hydrolase, EC 3.3.2.10
   8,9-DHET -> 8,9-EET + H2O  (cytosol)
   Genes: masy:DPH57_08340

4. 14,15-EET hydrolase, EC 3.3.2.10
   14,15-DHET -> 14,15-EET + H2O  (cytosol)
   Genes: masy:DPH57_08340

Subsystem: Arachidonic acid metabolism